Organism: Saccharomyces cerevisiae S288C
Source: YMDB

## Reactions of these enzymes among the pathway's metabolites
1. PA(14:1(9Z)/14:1(11Z)) + Hydrogen Ion + Cytidine triphosphate => Pyrophosphate + CDP-DG(14:1(9Z)/14:1(11Z)); enzyme: Phosphatidate cytidylyltransferase (CDS1), Phosphatidate cytidylyltransferase, mitochondrial (TAM41)
2. CDP-DG(14:1(9Z)/14:1(11Z)) + Glycerol 3-phosphate => PGP(16:0/16:0) + Hydrogen Ion + Cytidine monophosphate; enzyme: CDP-diacylglycerol--glycerol-3-phosphate 3-phosphatidyltransferase (PGS1)
3. PGP(16:0/16:0) + water => phosphate + PG(16:0/16:0); enzyme: Phosphatidylglycerophosphatase GEP4, mitochondrial (GEP4)
4. PG(16:0/16:0) + CDP-DG(14:1(11Z)/20:1(11Z)) => Cytidine monophosphate + Hydrogen Ion + CL(14:1(9Z)/14:1(11Z)/14:1(11Z)/20:1(11Z)); enzyme: Cardiolipin synthase (CRD1)
5. CL(14:1(9Z)/14:1(11Z)/14:1(11Z)/20:1(11Z)) => 1-MLCL(0:0/16:0/16:0/16:0); enzyme: Cld1p (N1P9W4)
6. 2-MLCL(16:0/16:0/16:0/0:0) => CL(14:1(9Z)/14:1(11Z)/14:1(11Z)/20:1(11Z)); enzyme: Taz1p (N1NWI7)

## Proteins
Probable 1-acyl-sn-glycerol-3-phosphate acyltransferase (SLC1, YDL052C, P33333); Glycerol-3-phosphate O-acyltransferase 1 (GPT1, YBL011W, P32784); Glycerol-3-phosphate O-acyltransferase 2 (GPT2, YKR067W, P36148); Lysophospholipid acyltransferase (ALE1, YOR175C, Q08548); CDP-diacylglycerol--glycerol-3-phosphate 3-phosphatidyltransferase (PGS1, YCL004W, P25578); Phosphatidate cytidylyltransferase (CDS1, YBR029C, P38221); Cardiolipin synthase (CRD1, YDL142C, Q07560); Lipase 5 (TGL5, YOR081C, Q12043); Lipase 4 (TGL4, YKR089C, P36165); Phosphatidylglycerophosphatase GEP4, mitochondrial (GEP4, YHR100C, P38812); Taz1p (N1NWI7); Cld1p (N1P9W4); Mitochondrial distribution and morphology protein 35 (MDM35, YKL053C-A, O60200); Mitochondrial distribution and morphology protein 10 (MDM10, YAL010C, P18409); Maintenance of mitochondrial morphology protein 1 (MMM1, YLL006W, P41800); Mitochondrial distribution and morphology protein 34 (MDM34, YGL219C, P53083); Phosphatidate cytidylyltransferase, mitochondrial (TAM41, YGR046W, P53230); Protein UPS1, mitochondrial (UPS1, YLR193C, Q05776); Lysophosphatidic acid:oleoyl-CoA acyltransferase 1 (LOA1, YPR139C, Q06508); Mitochondrial distribution and morphology protein 12 (MDM12, YOL009C, Q92328)

## Metabolites
Coenzyme A; Glycerol 3-phosphate; Pyrophosphate; LPA(16:0/0:0); Cytidine triphosphate; Palmityl-CoA; Dihydroxyacetone phosphate; Cytidine monophosphate; NADPH; NADP; hexadec-2-enoyl-CoA; palmitoyl-CoA; hydron; water; phosphate; PA(16:0/16:1(9Z)); CL(14:1(9Z)/14:1(11Z)/14:1(11Z)/20:1(11Z)); 1-MLCL(0:0/16:0/16:0/16:0); 2-MLCL(16:0/16:0/16:0/0:0); CDP-DG(14:1(11Z)/20:1(11Z)); CDP-DG(14:1(9Z)/14:1(11Z)); PA(14:1(9Z)/14:1(11Z)); PGP(16:0/16:0); PG(16:0/16:0); Glycerone phosphate

Pathway: Cardiolipin Biosynthesis CL(14:1(9Z)/14:1(11Z)/14:1(11Z)/20:1(11Z)) (PW010347)